Histidine metabolism in an organism or community that the file does not name
Subsystem of Enterobacter_6 (cgj-tang/MAMBO_MCMC_run), a genome-scale metabolic model of an organism or community that the file does not name. It holds 14 reactions and 12 genes.
The model file names no subsystems; reactions are grouped by the subsystem or pathway that their identifiers have in BiGG, VMH, KEGG or MetaCyc, so a group may be only a fragment of its pathway.

1. L-Histidinol-phosphate phosphohydrolase (rxn02160_c0), EC 3.1.3.15
   H2O + L-histidinol-phosphate => Phosphate + H+ + L-Histidinol  (cytosol_0)
   Genes: kb|g.3092.peg.2965

2. L-Histidinol:NAD+ oxidoreductase (rxn02159_c0), EC 1.1.1.23
   NAD + L-Histidinol <=> NADH + H+ + L-Histidinal  (cytosol_0)
   Genes: kb|g.3092.peg.2882

3. L-Histidinal:NAD+ oxidoreductase (rxn00863_c0), EC 1.1.1.23
   H2O + NAD + L-Histidinal => NADH + 2 H+ + L-Histidine  (cytosol_0)
   Genes: kb|g.3092.peg.2882

4. L-Histidine ammonia-lyase (rxn00867_c0), EC 4.3.1.3
   L-Histidine => NH3 + Urocanate  (cytosol_0)
   Genes: kb|g.3092.peg.2573

5. 4,5-Dihydro-4-oxo-5-imidazolepropanoate hydro-lyase (rxn02085_c0), EC 4.2.1.49
   4-Imidazolone-5-propanoate <=> H2O + Urocanate  (cytosol_0)
   Genes: kb|g.3092.peg.2656

6. 4-imidazolone-5-propanoate amidohydrolase (rxn01642_c0), EC 3.5.2.7
   H2O + 4-Imidazolone-5-propanoate => N-Formimino-L-glutamate  (cytosol_0)
   Genes: kb|g.3092.peg.2289

7. 5-Amino-2-oxopentanoate:2-oxoglutarate aminotransferase (rxn02320_c0), EC 2.6.1.9
   2-Oxoglutarate + L-histidinol-phosphate <=> L-Glutamate + imidazole acetol-phosphate  (cytosol_0)
   Genes: (kb|g.3092.peg.2662) and unknown gene

8. N-Formimino-L-glutamate formiminohydrolase (rxn01639_c0), EC 3.5.3.8
   L-Glutamate + Formamide => H2O + N-Formimino-L-glutamate  (cytosol_0)
   Genes: kb|g.3092.peg.2249

9. 1-(5-Phospho-D-ribosyl)-ATP:pyrophosphate phosphoribosyl-transferase (rxn00789_c0), EC 2.4.2.17
   ATP + PRPP => PPi + Phosphoribosyl-ATP  (cytosol_0)
   Genes: kb|g.3092.peg.2417

10. Phosphoribosyl-ATP pyrophosphohydrolase (rxn02834_c0), EC 3.6.1.31
   H2O + Phosphoribosyl-ATP => PPi + Phosphoribosyl-AMP  (cytosol_0)
   Genes: (kb|g.3092.peg.2797) and (kb|g.3092.peg.2797)

11. 1-(5-phospho-D-ribosyl)-AMP 1,6-hydrolase (rxn02835_c0), EC 3.5.4.19
   H2O + Phosphoribosyl-AMP <=> phosphoribosylformiminoaicar-phosphate  (cytosol_0)
   Genes: (kb|g.3092.peg.2797) and (kb|g.3092.peg.2797)

12. N-(5'-Phospho-D-ribosylformimino)-5-amino-1- (rxn03175_c0), EC 5.3.1.16
   phosphoribosylformiminoaicar-phosphate <=> phosphoribulosylformimino-AICAR-phosphate  (cytosol_0)
   Genes: kb|g.3092.peg.2771

13. Imidazole-glycerol-3-phosphate synthase (rxn03135_c0), EC 2.4.2.-, 4.1.3.-, 4.3.2.10
   L-Glutamine + phosphoribulosylformimino-AICAR-phosphate => L-Glutamate + H+ + D-erythro-imidazol-glycerol-phosphate + AICAR  (cytosol_0)
   Genes: (kb|g.3092.peg.2916) and (kb|g.3092.peg.2837)

14. D-erythro-1-(Imidazol-4-yl)glycerol 3-phosphate hydro-lyase (rxn02473_c0), EC 4.2.1.19
   D-erythro-imidazol-glycerol-phosphate => H2O + imidazole acetol-phosphate  (cytosol_0)
   Genes: kb|g.3092.peg.2965

Genes: kb|g.3092.peg.2965, kb|g.3092.peg.2797, kb|g.3092.peg.2771, kb|g.3092.peg.2289, kb|g.3092.peg.2662, kb|g.3092.peg.2882, kb|g.3092.peg.2249, kb|g.3092.peg.2656, kb|g.3092.peg.2573, kb|g.3092.peg.2417, kb|g.3092.peg.2916, kb|g.3092.peg.2837